De Novo Triacylglycerol Biosynthesis TG(22:0/18:1(11Z)/22:2(13Z,16Z)) (SMP0153251, PW154920)

Organism: Bos taurus
Category: Metabolite Pathway / Metabolic
Propagated by homology from SMP0019689

Description
A triglyceride (TG, triacylglycerol, TAG, or triacylglyceride) is an ester derived from glycerol and three fatty acids. Triglycerides are the main constituents of body fat in humans and other animals, as well as vegetable fat. They are also present in the blood to enable the bidirectional transference of adipose fat and blood glucose from the liver, and are a major component of human skin oils. (Wikipedia) De novo biosynthesis of triglycerides is also known as the phosphatidic acid pathway, and it is mainly associated with the liver and adipose tissue. All membrane-localized enzymes are coloured dark green in the image. First, dihydroxyacetone phosphate (or glycerone phosphate) from glycolysis is used by the cytosolic enzyme glycerol-3-phosphate dehydrogenase [NAD(+)] to synthesize sn-glycerol 3-phosphate. Second, the mitochondrial outer membrane enzyme glycerol-3-phosphate acyltransferase esterifies an acyl-group to the sn-1 position of sn-glycerol 3-phosphate to form 1-acyl-sn-glycerol 3-phosphate (lysophosphatidic acid or LPA). The next three steps are localized to the endoplasmic reticulum membrane. The enzyme 1-acyl-sn-glycerol-3-phosphate acyltransferase converts LPA into phosphatidic acid (1,2-diacyl-sn-glycerol 3-phosphate) by esterifying an acyl-group to the sn-2 position of the glycerol backbone. Next, magnesium-dependent phosphatidate phosphatase catalyzes the conversion of phosphatidic acid into diacylglycerol. Last, the enzyme diacylglycerol O-acyltransferase synthesizes triacylglycerol from diacylglycerol and a fatty acyl-CoA.

Reactions among these elements
1. Dihydroxyacetone phosphate + NADH => Glycerol 3-phosphate + NAD; catalyst: Glycerol-3-phosphate dehydrogenase [NAD(+)], cytoplasmic (GPD1)
2. Docosanoyl-CoA + Glycerol 3-phosphate => Coenzyme A + LysoPA(22:0/0:0); catalyst: Glycerol-3-phosphate acyltransferase (GNPAT)
3. LysoPA(22:0/0:0) + cis-Vaccenoyl-CoA => Coenzyme A + PA(22:0/18:1(11Z)); catalyst: 1-Acyl-sn-glycerol-3-phosphate acyltransferase
4. PA(22:0/18:1(11Z)) + Water => DG(22:0/18:1(11Z)/0:0) + Phosphate; catalyst: Phosphatidate phosphatase
5. DG(22:0/18:1(11Z)/0:0) + Docosadienoyl-CoA => TG(22:0/18:1(11Z)/22:2(13Z,16Z)) + Coenzyme A; catalyst: Diacylglycerol O-acyltransferase

Proteins
Glycerol-3-phosphate dehydrogenase [NAD(+)], cytoplasmic (GPD1, Q5EA88)

Metabolites
cis-Vaccenoyl-CoA; Coenzyme A; DG(22:0/18:1(11Z)/0:0); Dihydroxyacetone phosphate; Docosadienoyl-CoA; Docosanoyl-CoA; Glycerol 3-phosphate; Hydrogen Ion; LysoPA(22:0/0:0); NAD; NADH; PA(22:0/18:1(11Z)); Phosphate; TG(22:0/18:1(11Z)/22:2(13Z,16Z)); Water

References
PMID 16305752, PMID 16276094, PMID 11860120, PMID 19393038, PMID 11827942, PMID 12077321